One subsystem of 1196190.3 (emmamglass/PATHGENN), a genome-scale metabolic model of Listeria monocytogenes serotype 1/2a str. 10-1047: 8 reactions and 10 genes.
The model file names no subsystems; reactions are grouped by the subsystem or pathway that their identifiers have in BiGG, VMH, KEGG or MetaCyc, so a group may be only a fragment of its pathway.
Gene identifiers with a prefix, such as hmo:HM1_1592, appear to be sequence matches in KEGG and can belong to other species.

reaction | equation | compartment | EC | gene rule | PMID
Udp-N-Acetylmuramoyl-L-Alanyl-D-Glutamyl-L-Lysine:Alanyl-D-Alanine Ligase (Adp-Forming) | UDP-N-acetylmuramoyl-L-alanyl-D-glutamyl-L-lysine + ATP + Ala-Ala <=> UDP-N-acetylmuramoyl-L-alanyl-D-glutamyl-L-lysyl-D-alanyl-D-alanine + ADP + Phosphate + H+ | cytosol | 6.3.2.10 | hmo:HM1_1592 or dsf:UWK_01734 or halk:CUU95_12670 or kim:G3T16_04170 or lmn:LM5578_0935 | -
Undecaprenyl-diphosphate phosphohydrolase | Bactoprenyl diphosphate + H2O => Undecaprenylphosphate + Phosphate + 2 H+ | cytosol | 3.6.1.27 | lmo:lmo2017 or lmn:LM5578_1770 | -
Udpmurac(Oyl-L-Ala-D-Gamma-Glu-L-Lys-D-Ala-D-Ala):Undecaprenyl-Phosphate Phospho-N-Acetylmuramoyl-Pentapeptide-Transferase | UDPMurAc(oyl-L-Ala-D-gamma-Glu-L-Lys-D-Ala-D-Ala) + Undecaprenylphosphate <=> MurAc(oyl-L-Ala-D-gamma-Glu-L-Lys-D-Ala-D-Ala)-diphospho- undecaprenol + UMP | cytosol | 2.7.8.13 | lmo:lmo2037 | -
Udp-N-Acetylmuramoyl-L-Alanyl-Gamma-D-Glutamyl-Meso-2,6-Diaminopimeloyl-D-Alanyl-D-Alanine:Undecaprenyl-Phosphate Phospho-N-Acetylmuramoyl-Pentapeptide-Transferase | Undecaprenylphosphate + UDP-N-acetylmuramoyl-L-alanyl-D-glutamyl-6-carboxy-L-lysyl-D-alanyl- D-alanine <=> UMP + Undecaprenyl-diphospho-N-acetylmuramoyl-L-alanyl-D-glutamyl-meso-2-6-diaminopimeloyl-D-alanyl-D-alanine | cytosol | 2.7.8.13 | lmo:lmo2037 | -
Udp-N-Acetyl-D-Glucosamine:Undecaprenyl-Diphospho-N-Acetylmuramoyl-L-Alanyl-Gamma-D-Glutamyl-Meso-2,6-Diaminopimeloyl-D-Alanyl-D-Alanine 4-Beta-N-Acetylglucosaminlytransferase | Undecaprenyl-diphospho-N-acetylmuramoyl-L-alanyl-D-glutamyl-meso-2-6-diaminopimeloyl-D-alanyl-D-alanine + UDP-N-acetylglucosamine <=> Undecaprenyl-diphospho-N-acetylmuramoyl--N-acetylglucosamine-L-ala-D-glu-meso-2-6-diaminopimeloyl-D-ala-D-ala + UDP | cytosol | 2.4.1.227 | lxy:O159_16300 or lmn:LM5578_2238 | -
Udp-N-Acetyl-D-Glucosamine:N-Acetyl-Alpha-D-Muramyl(Oyl-L-Ala-Gamma-D-Glu-L-Lys-D-Ala-D-Ala)-Diphosphoundecaprenol 4-Beta-N-Acetylglucosaminlytransferase | MurAc(oyl-L-Ala-D-gamma-Glu-L-Lys-D-Ala-D-Ala)-diphospho- undecaprenol + UDP-N-acetylglucosamine <=> Undecaprenyl-diphospho-N-acetylmuramoyl-(N-acetylglucosamine)-L-alanyl-gamma-D-glutamyl-L-lysyl-D-alanyl-D-alanine + UDP | cytosol | 2.4.1.227 | lxy:O159_16300 or lmn:LM5578_2238 | -
UDP-N-acetylmuramoyl-L-alanyl-D-glutamate:L-lysine ligase | ATP + L-Lysine + UDP-N-acetylmuramoyl-L-alanyl-D-glutamate => UDP-N-acetylmuramoyl-L-alanyl-gamma-D-glutamyl-L-lysine + ADP + Phosphate + H+ | cytosol | 6.3.2.7 | - | -
UDP-N-acetylmuramoyl-L-alanyl-D-glutamyl-L-lysine:alanyl-D-alanine | UDP-N-acetylmuramoyl-L-alanyl-gamma-D-glutamyl-L-lysine + ATP + Ala-Ala => UDPMurAc(oyl-L-Ala-D-gamma-Glu-L-Lys-D-Ala-D-Ala) + ADP + Phosphate + H+ | cytosol | 6.3.2.10 | - | -

Subsystem: Peptidoglycan biosynthesis